699037.5 (emmamglass/PATHGENN): Aminobenzoate degradation
Organism: Clostridioides difficile M68
5 reactions and 9 genes.
The model file names no subsystems; reactions are grouped by the subsystem or pathway that their identifiers have in BiGG, VMH, KEGG or MetaCyc, so a group may be only a fragment of its pathway.
Identifiers like cdf:CD630_26780 are KEGG genes, often of other species, which seem to stand in for this genome's matching genes.

reaction | equation | compartment | EC | gene rule | PMID
3-hydroxy-5-oxohexanoyl-CoA:acetate CoA-transferase | Acetyl-CoA + 3-Hydroxy-5-oxohexanoate <=> 3-Hydroxy-5-oxohexanoyl-CoA + Acetate | cytosol | 2.8.3.-, 2.8.3.8 | cdf:CD630_26780 or cdc:CD196_2518 | -
Acylamide aminohydrolase | Benzamide + H2O => NH3 + Benzoate | cytosol | 3.5.1.4 | fbt:D770_25305 or lagg:B0E33_10030 or vei:Veis_0353 | -
Nitrile aminohydrolase | Cyanobenzene + 2 H2O <=> NH3 + Benzoate | cytosol | 3.5.5.1 | cdf:CD630_28420 or lrs:PX52LOC_04805 | -
vanillin:NAD oxidoreductase | Vanillin + H2O + NAD <=> Vanillate + NADH + 2 H+ | cytosol | 1.2.1.67 | phr:C6569_00880 | -
4-Hydroxybenzoate Carboxy-Lyase (Phenol-Forming) | 4-Hydroxybenzoate + H+ => Phenol + CO2 | cytosol | 4.1.1.61 | din:Selin_2041 | -